Peptoniphilus_1 (cgj-tang/MAMBO_MCMC_run): Porphyrin and chlorophyll metabolism
Organism: an organism or community that the file does not name
22 reactions and 1 gene.
The model file names no subsystems; reactions are grouped by the subsystem or pathway that their identifiers have in BiGG, VMH, KEGG or MetaCyc, so a group may be only a fragment of its pathway.

1. L-Glutamate:tRNA(Glu) ligase (AMP-forming) (rxn06937_c0), EC 6.1.1.17, 6.1.1.24
   ATP + L-Glutamate + H+ + tRNA-Glu => PPi + AMP + L-Glutamyl-tRNA-Glu  (cytosol_0)
   Genes: kb|g.2614.peg.237

2. Protoporphyrin ferro-lyase (rxn00224_c0), EC 4.99.1.1
   Heme + 2 H+ => Protoporphyrin + Fe2+  (cytosol_0)
   Genes: unknown gene

3. Protoporphyrinogen-IX:oxygen oxidoreductase (rxn02304_c0), EC 1.3.3.4
   6 H2O + 2 Protoporphyrin => 3 O2 + 2 ProtoporphyrinogenIX  (cytosol_0)
   Genes: unknown gene

4. Coproporphyrinogen:oxygen oxidoreductase(decarboxylating) (rxn02303_c0), EC 1.3.3.3
   2 H2O + 2 CO2 + ProtoporphyrinogenIX => O2 + 2 H+ + CoproporphyrinogenIII  (cytosol_0)
   Genes: unknown gene

5. Uroporphyrinogen-III carboxy-lyase (rxn02288_c0), EC 4.1.1.37
   4 CO2 + CoproporphyrinogenIII => 4 H+ + UroporphyrinogenIII  (cytosol_0)
   Genes: unknown gene

6. S-Adenosyl-L-methionine:uroporphyrin-III C-methyltransferase (rxn02287_c0), EC 2.1.1.107
   2 S-Adenosyl-L-methionine + UroporphyrinogenIII => 2 S-Adenosyl-homocysteine + 2 H+ + Precorrin 2  (cytosol_0)
   Genes: unknown gene

7. precorrin-3B C17-methyltransferase (rxn04047_c0), EC 2.1.1.131
   S-Adenosyl-homocysteine + H+ + Cobalt-precorrin 4 => S-Adenosyl-L-methionine + Cobalt-precorrin 3  (cytosol_0)
   Genes: unknown gene

8. cobalt-precorrin-4 methyltransferase (rxn04048_c0), EC 2.1.1.133
   S-Adenosyl-homocysteine + Cobalt-precorrin 5 => S-Adenosyl-L-methionine + Cobalt-precorrin 4  (cytosol_0)
   Genes: unknown gene

9. S-Adenosyl-L-methionine:uroporphyrin-III C-methyltransferase (rxn02774_c0), EC 1.3.1.76
   NAD + Precorrin 2 => NADH + H+ + Sirohydrochlorin  (cytosol_0)
   Genes: unknown gene

10. S-Adenosyl-L-methionine:uroporphyrin-III C-methyltransferase (rxn02056_c0), EC 4.99.1.4
   Sirohydrochlorin + Fe2+ => 2 H+ + Siroheme  (cytosol_0)
   Genes: unknown gene

11. ATP:cobinamide Cobeta-adenosyltransferase (rxn05029_c0), EC 2.5.1.17
   ATP + Cobinamide => Triphosphate + Adenosyl cobinamide  (cytosol_0)
   Genes: unknown gene

12. ATP:cob(I)yrinic acid-a,c-diamide Cobeta-adenosyltransferase (rxn03535_c0), EC 2.5.1.17
   Triphosphate + Adenosyl cobyrinate diamide => ATP + Cob(I)yrinate diamide  (cytosol_0)
   Genes: unknown gene

13. Adenosyl cobinamide kinase (rxn03536_c0), EC 2.7.1.156
   ATP + Adenosyl cobinamide => ADP + H+ + Adenosyl cobinamide phosphate  (cytosol_0)
   Genes: unknown gene

14. Adenosyl cobinamide phosphate guanyltransferase (rxn03537_c0), EC 2.7.7.62
   GTP + H+ + Adenosyl cobinamide phosphate => PPi + Adenosylcobinamide-GDP  (cytosol_0)
   Genes: unknown gene

15. Adenosylcobalamin 5'-phosphate synthase (rxn03538_c0), EC 2.7.8.26
   alpha-Ribazole + Adenosylcobinamide-GDP => GMP + Calomide  (cytosol_0)
   Genes: unknown gene

16. adenosylcobyric acid:(R)-1-aminopropan-2-ol ligase (ADP-forming) (rxn05054_c0), EC 6.3.1.10
   ADP + Phosphate + H+ + Adenosyl cobinamide => ATP + 1-Aminopropan-2-ol + Adenosylcobyric acid  (cytosol_0)
   Genes: unknown gene

17. adenosylcobyric acid synthase (glutamine-hydrolysing) (rxn03540_c0), EC 6.3.5.10
   4 ADP + 4 Phosphate + 4 L-Glutamate + 4 H+ + Adenosylcobyric acid => 4 H2O + 4 ATP + 4 L-Glutamine + Adenosyl cobyrinate diamide  (cytosol_0)
   Genes: unknown gene

18. Nicotinate-nucleotide:dimethylbenzimidazole (rxn02897_c0), EC 2.4.2.21
   Nicotinate ribonucleotide + Dimethylbenzimidazole => H+ + Niacin + alpha-Ribazole 5'-phosphate  (cytosol_0)
   Genes: unknown gene

19. alpha-ribazole 5-phosphate phosphatase (rxn03150_c0), EC 3.1.3.73
   H2O + alpha-Ribazole 5'-phosphate => Phosphate + H+ + alpha-Ribazole  (cytosol_0)
   Genes: unknown gene

20. rxn06979 (rxn06979_c0), EC 6.3.5.11
   2 ADP + 2 Phosphate + 2 L-Glutamate + 2 H+ + Cob(II)yrinate diamide => 2 H2O + 2 ATP + 2 L-Glutamine + Cobyrinate  (cytosol_0)
   Genes: unknown gene

21. precorrin-8X methylmutase (rxn04052_c0), EC 5.4.1.2, 5.4.99.60
   Cobyrinate => Cobalt-precorrin 8  (cytosol_0)
   Genes: unknown gene

22. precorrin-6A reductase (rxn04050_c0), EC 1.3.1.54
   NADP + Cobalt-precorrin 6B => NADPH + H+ + Cobalt-precorrin 6  (cytosol_0)
   Genes: unknown gene